One subsystem of Path2Models BMID000000140795, a genome-scale metabolic model of Pseudomonas mendocina (strain ymp): 28 reactions and 30 genes.
The model assigns no subsystems; reactions are grouped by the KEGG pathway of their KEGG reaction, so a group may be only a fragment of its pathway. Arrows are two-way because the pipeline did not curate directions.

1. dihydrofolate:NAD+ oxidoreductase, EC 1.5.1.3
   H(+) + NADH(2-) + folate ⇌ dihydrofolate(2-) + NAD(+)  (intracellular)
   Genes: Pmen_4209

2. 5,6,7,8-tetrahydrofolate:NAD+ oxidoreductase, EC 1.5.1.3
   H(+) + NADH(2-) + dihydrofolate(2-) ⇌ (6S)-5,6,7,8-tetrahydrofolate + NAD(+)  (intracellular)
   Genes: Pmen_3288 or Pmen_4209

3. 5,6,7,8-tetrahydrofolate:NAD+ oxidoreductase, EC 1.5.1.3
   2 H(+) + 2 NADH(2-) + folate ⇌ (6S)-5,6,7,8-tetrahydrofolate + 2 NAD(+)  (intracellular)
   Genes: Pmen_4209

4. 5,6,7,8-tetrahydrofolate:NADP+ oxidoreductase, EC 1.5.1.3
   H(+) + dihydrofolate(2-) + NADPH ⇌ NADP(+) + (6S)-5,6,7,8-tetrahydrofolate  (intracellular)
   Genes: Pmen_3288 or Pmen_4209 or MetaCyc_GHR6_4282_MONOMER

5. dihydrofolate:NADP+ oxidoreductase, EC 1.5.1.3
   H(+) + NADPH + folate ⇌ dihydrofolate(2-) + NADP(+)  (intracellular)
   Genes: Pmen_4209

6. 7,8-dihydropteroate:L-glutamate ligase (ADP-forming), EC 6.3.2.12, 6.3.2.17
   H(+) + dihydrofolate(2-) + ADP + phosphate ⇌ ATP + L-glutamate + 7,8-dihydropteroate  (intracellular)
   Genes: Pmen_2714 or MetaCyc_GHR6_2759_MONOMER

7. 2-amino-4-hydroxy-6-hydroxymethyl-7,8-dihydropteridine-diphosphate:4-aminobenzoate 2-amino-4-hydroxydihydropteridine-6-methenyltransferase, EC 2.5.1.15
   2-Amino-4-hydroxy-6-hydroxymethyl-7,8-dihydropteridine diphosphate + 4-aminobenzoate ⇌ diphosphate(3-) + 7,8-dihydropteroate  (intracellular)
   Genes: Pmen_3614 or MetaCyc_GHR6_3677_MONOMER

8. 2-amino-4-hydroxy-6-hydroxymethyl-7,8-dihydropteridine:4-aminobenzoate 2-amino-4-hydroxydihydropteridine-6-methenyltransferase, EC 2.5.1.15
   H2O + 7,8-dihydropteroate ⇌ 4-aminobenzoate + 2-amino-6-(hydroxymethyl)-7,8-dihydropteridin-4-ol  (intracellular)
   Genes: Pmen_3614

9. ATP:2-amino-4-hydroxy-6-hydroxymethyl-7,8-dihydropteridine 6'-pyrophosphotransferase, EC 2.7.6.3
   H(+) + 2-Amino-4-hydroxy-6-hydroxymethyl-7,8-dihydropteridine diphosphate + AMP ⇌ ATP + 2-amino-6-(hydroxymethyl)-7,8-dihydropteridin-4-ol  (intracellular)
   Genes: Pmen_3591 or Pmen_4022 or MetaCyc_GHR6_4094_MONOMER or MetaCyc_GHR6_3652_MONOMER

10. 2-amino-4-hydroxy-6-(D-erythro-1,2,3-trihydroxypropyl)-7,8-dihydropteridine glycolaldehyde-lyase, EC 4.1.2.25
   7,8-dihydroneopterin ⇌ glycolaldehyde + 2-amino-6-(hydroxymethyl)-7,8-dihydropteridin-4-ol  (intracellular)
   Genes: Pmen_4023 or MetaCyc_GHR6_4095_MONOMER

11. 4-amino-4-deoxychorismate pyruvate-lyase, EC 4.1.3.38
   H(+) + pyruvate + 4-aminobenzoate ⇌ 4-amino-4-deoxychorismate(1-)  (intracellular)
   Genes: Pmen_1631 or MetaCyc_GHR6_1651_MONOMER

12. chorismate:L-glutamine aminotransferase, EC 2.6.1.85
   chorismate(2-) + L-glutamine zwitterion ⇌ 4-amino-4-deoxychorismate(1-) + L-glutamate  (intracellular)
   Genes: Pmen_2540 or MetaCyc_GHR6_2584_MONOMER

13. Tetrahydrofolyl-[Glu](n):L-glutamate gamma-ligase (ADP-forming), EC 6.3.2.17
   Tetrahydrofolyl-[Glu](n) + ATP + L-glutamate ⇌ Tetrahydrofolyl-[Glu](n) + ADP + phosphate  (intracellular)
   Genes: Pmen_2714

14. Tetrahydrofolate:L-glutamate gamma-ligase (ADP-forming), EC 6.3.2.17
   ATP + (6S)-5,6,7,8-tetrahydrofolate + L-glutamate ⇌ a tetrahydrofolate-glutamate + ADP + phosphate  (intracellular)
   Genes: Pmen_2714

15. GTP 8,9-lyase (cyclic pyranopterin monophosphate-forming), EC 4.1.99.18
   H2O + GTP ⇌ diphosphate(3-) + cyclic pyranopterin monophosphate hydrate  (intracellular)
   Genes: Pmen_1034 or Pmen_1639 or Pmen_2766

16. R09395
   cyclic pyranopterin monophosphate hydrate + 2 a sulfur acceptor ⇌ Molybdopterin  (intracellular)
   Genes: Pmen_1035 or Pmen_1036

17. R04638, EC 3.6.1.-, 3.6.1.n4
   H2O + 7,8-dihydroneopterin 3'-triphosphate(4-) ⇌ H(+) + diphosphate(3-) + 7,8-dihydroneopterin 3'-phosphate(2-)  (intracellular)

18. R04621, EC 3.6.1.-
   phosphate + 7,8-dihydroneopterin ⇌ 7,8-dihydroneopterin 3'-phosphate(2-) + H2O  (intracellular)

19. 5,6,7,8-tetrahydrofolate:NADP+ oxidoreductase, EC 1.5.1.3
   2 H(+) + 2 NADPH + folate ⇌ 2 NADP(+) + (6S)-5,6,7,8-tetrahydrofolate  (intracellular)
   Genes: Pmen_4209

20. 7-aminomethyl-7-carbaguanine:NADP+ oxidoreductase, EC 1.7.1.13
   3 H(+) + 7-cyano-7-deazaguanine + 2 NADPH ⇌ 7-ammoniomethyl-7-deazaguanine + 2 NADP(+)  (intracellular)
   Genes: Pmen_1923 or MetaCyc_GHR6_1952_MONOMER

21. GTP 8,9-hydrolase, EC 3.5.4.16
   H(+) + H2O + GTP ⇌ Formamidopyrimidine nucleoside triphosphate  (intracellular)
   Genes: Pmen_2744 or Pmen_3289

22. formamidopyrimidine nucleoside triphosphate amidohydrolase, EC 3.5.4.16
   H2O + Formamidopyrimidine nucleoside triphosphate ⇌ 2 H(+) + formate + triaminopyrimidine triphosphate  (intracellular)
   Genes: Pmen_2744 or Pmen_3289

23. 2,5-Diaminopyrimidine nucleoside triphosphate mutase, EC 3.5.4.16
   H(+) + triaminopyrimidine triphosphate ⇌ 2,5-Diamino-6-(5'-triphosphoryl-3',4'-trihydroxy-2'-oxopentyl)- amino-4-oxopyrimidine  (intracellular)
   Genes: Pmen_2744 or Pmen_3289

24. 2-Amino-4-hydroxy-6-(erythro-1,2,3-trihydroxypropyl) dihydropteridine triphosphate hydrolase, EC 3.5.4.16
   H(+) + H2O + 7,8-dihydroneopterin 3'-triphosphate(4-) ⇌ 2,5-Diamino-6-(5'-triphosphoryl-3',4'-trihydroxy-2'-oxopentyl)- amino-4-oxopyrimidine  (intracellular)
   Genes: Pmen_2744 or Pmen_3289

25. 7-carboxy-7-carbaguanine:ammonia ligase (ADP-forming), EC 6.3.4.20
   H(+) + H2O + 7-cyano-7-deazaguanine + ADP + phosphate ⇌ NH4(+) + ATP + 7-carboxy-7-deazaguanine  (intracellular)
   Genes: Pmen_1281

26. 6-carboxy-5,6,7,8-tetrahydropterin ammonia-lyase, EC 4.3.99.3
   H(+) + 6-carboxy-5,6,7,8-tetrahydropterin ⇌ NH4(+) + 7-carboxy-7-deazaguanine  (intracellular)
   Genes: Pmen_1280

27. 2-amino-4-hydroxy-6-(erythro-1,2,3-trihydroxypropyl) dihydropteridine triphosphate lyase, EC 4.2.3.12
   H(+) + triphosphate(4-) + 6-pyruvoyl-5,6,7,8-tetrahydropterin ⇌ H(+) + 7,8-dihydroneopterin 3'-triphosphate(4-)  (intracellular)
   Genes: Pmen_1990 or MetaCyc_GHR6_2026_MONOMER

28. 7,8-dihydroneopterin 3'-triphosphate acetaldehyde-lyase (6-carboxy-5,6,7,8-tetrahydropterin and triphosphate-forming), EC 4.1.2.50
   H(+) + H2O + 7,8-dihydroneopterin 3'-triphosphate(4-) ⇌ 2 H(+) + 6-carboxy-5,6,7,8-tetrahydropterin + triphosphate(4-) + acetaldehyde  (intracellular)
   Genes: Pmen_1990

Subsystem: Folate biosynthesis